Meiosis - yeast in Yarrowia lipolytica
Subsystem of v4.1.2 (Halion1/dFBA-Y.lipo), a genome-scale metabolic model of Yarrowia lipolytica. It holds 5 reactions and 4 genes.

1. adenylate cyclase, EC 4.6.1.1
   ATP => 3',5'-cyclic AMP + diphosphate  (cytoplasm)
   Genes: YALI0B18759g
   KEGG R00089
   Note: Reaction included due to orthology with S. cerevisiae gene, added by getModelFromHomology

2. D-fructose transport
   D-fructose [extracellular] + H+ [extracellular] => D-fructose [cytoplasm] + H+ [cytoplasm]
   Genes: YALI0F19184g
   Note: Reaction included due to orthology and bidirectional BLAST with S. cerevisiae gene, added by getModelFromHomology

3. D-galactose transport
   D-galactose [extracellular] + H+ [extracellular] => D-galactose [cytoplasm] + H+ [cytoplasm]
   Genes: YALI0F19184g
   Note: Reaction included due to orthology and bidirectional BLAST with S. cerevisiae gene, added by getModelFromHomology

4. D-mannose transport
   D-mannose [extracellular] + H+ [extracellular] => D-mannose [cytoplasm] + H+ [cytoplasm]
   Genes: YALI0F19184g
   Note: Reaction included due to orthology and bidirectional BLAST with S. cerevisiae gene, added by getModelFromHomology

5. glucose transport
   D-glucose [extracellular] => D-glucose [cytoplasm]
   Genes: YALI0A14212g or YALI0B00396g or YALI0F19184g
   Evidence: PMID 10618490